One subsystem of 199.901 (emmamglass/PATHGENN), a genome-scale metabolic model of Campylobacter concisus: 5 reactions and 2 genes.
The model file names no subsystems; reactions are grouped by the subsystem or pathway that their identifiers have in BiGG, VMH, KEGG or MetaCyc, so a group may be only a fragment of its pathway.
Gene identifiers with a prefix, such as cco:CCC13826_1326, appear to be sequence matches in KEGG and can belong to other species.

- Perillaldehyde + H2O + NAD ⇌ Perillic acid + NADH + 2 H+ in the cytosol. Aldehyde:NAD+ oxidoreductase (EC 1.2.1.3), encoded by cco:CCC13826_1326.
- (+)-Limonene + NADPH + O2 + H+ → Limonene oxide + H2O + NADP in the cytosol. limonene,NADPH:oxygen oxidoreductase (EC 1.14.13.107), encoded by sphb:EP837_02941.
- Limonene + NADH + O2 + H+ → (4S)-Limonene-1,2-epoxide + H2O + NAD in the cytosol. (S)-limonene,NADH:oxygen oxidoreductase (EC 1.14.13.107), encoded by sphb:EP837_02941.
- NADH + O2 + H+ + (+)-Limonene → H2O + NAD + Limonene oxide in the cytosol. Limonene 1,2-Monooxygenase (EC 1.14.13.107), encoded by sphb:EP837_02941.
- NADPH + O2 + H+ + Limonene → H2O + NADP + (4S)-Limonene-1,2-epoxide in the cytosol. (S)-limonene,NADPH:oxygen oxidoreductase (EC 1.14.13.107), encoded by sphb:EP837_02941.

Subsystem: Limonene and pinene degradation